filtered-Reactions.tbl (DriesClose/Validation-PaRMMoSaHN): pyruvate fermentation to (R)-acetoin I
Organism: an organism or community that the file does not name
8 reactions and 2 genes.

- NAD + (-)-acetoin <-> H+ + NADH + DTYL in the cytosol. (R)-Acetoin:NAD+ oxidoreductase (EC 1.1.1.303), no gene assigned.
- 2 Pyruvate + H+ -> CO2 + ALCTT in the cytosol. pyruvate:pyruvate acetaldehydetransferase (decarboxylating) (EC 2.2.1.6, 4.1.3.18), encoded by OCPOBL_03995 or OCPOBL_27655.
- ALCTT + TPP <-> Pyruvate + 2-Hydroxyethyl-ThPP in the cytosol. 2-Acetolactate pyruvate-lyase (carboxylating) (EC 2.2.1.6, 4.1.3.18), encoded by OCPOBL_03995 or OCPOBL_27655.
- Pyruvate + H+ + TPP -> CO2 + 2-Hydroxyethyl-ThPP in the cytosol. pyruvate:thiamin diphosphate acetaldehydetransferase (decarboxylating) (EC 2.2.1.6, 4.1.3.18), encoded by OCPOBL_03995 or OCPOBL_27655.
- 2-Hydroxyethyl-ThPP + 2-Oxobutyrate <-> TPP + 2-Aceto-2-hydroxybutanoate in the cytosol. (S)-2-Aceto-2-hydroxybutanoate pyruvate-lyase (carboxylating) (EC 2.2.1.6, 4.1.3.18), encoded by OCPOBL_03995 or OCPOBL_27655.
- TPP + (2S)-2-hydroxy-2-methyl-3-oxobutanoate <-> Pyruvate + 2-Hydroxyethyl-ThPP in the cytosol. (S)-2-Acetolactate pyruvate-lyase (carboxylating) (EC 2.2.1.6, 4.1.3.18), encoded by OCPOBL_03995 or OCPOBL_27655.
- Pyruvate + H+ + 2-Oxobutyrate -> CO2 + 2-Aceto-2-hydroxybutanoate in the cytosol. pyruvate:2-oxobutanoate acetaldehydetransferase (decarboxylating) (EC 2.2.1.6, 4.1.3.18), encoded by OCPOBL_03995 or OCPOBL_27655.
- 2 Pyruvate + H+ -> CO2 + (2S)-2-hydroxy-2-methyl-3-oxobutanoate in the cytosol. pyruvate:pyruvate acetaldehydetransferase (decarboxylating) (EC 2.2.1.6, 4.1.3.18), encoded by OCPOBL_03995 or OCPOBL_27655.

Genes: OCPOBL_03995, OCPOBL_27655